bg11-EX_photon_e478.046-treatment_4h_36Context_Model (extrevaro/e-merlin): Glycolysis / Gluconeogenesis
Organism: an organism or community that the file does not name
22 reactions and 32 genes.
The model file names no subsystems; reactions are grouped by the subsystem or pathway that their identifiers have in BiGG, VMH, KEGG or MetaCyc, so a group may be only a fragment of its pathway.

1. Alcohol dehydrogenase (ethanol, NADP) (ALCD2y), EC 1.1.1.1, 1.1.1.184, 1.1.1.2
   NADP+ + Ethanol ⇌ H+ + NADPH + Acetaldehyde  (cytosol)
   Genes: SGL_RS11340

2. Enolase (ENO), EC 4.2.1.11
   D-Glycerate 2-phosphate ⇌ H2O + Phosphoenolpyruvate  (cytosol)
   Genes: SGL_RS17675

3. Pyruvate kinase (PYK), EC 2.7.1.40
   ADP C10H12N5O10P2 + H+ + Phosphoenolpyruvate → ATP C10H12N5O13P3 + Pyruvate  (cytosol)
   Genes: SGL_RS07035 or SGL_RS15640

4. Pyruvate-ferredoxin oxidoreductase (POR_syn), EC 1.2.7.1, 1.2.7.11
   CoA + Pyruvate + 2 Oxidized ferredoxin → H+ + CO2 + Acetyl-CoA + 2 Reduced ferredoxin  (cytosol)
   Genes: SGL_RS16420

5. Phosphoenolpyruvate synthase (PPS), EC 2.7.9.2
   H2O + ATP C10H12N5O13P3 + Pyruvate → 2 H+ + Phosphate + AMP C10H12N5O7P + Phosphoenolpyruvate  (cytosol)
   Genes: SGL_RS15890

6. Pyruvate dehydrogenase (PDH), EC 1.2.1, 1.2.1.51, 1.2.4.1
   NAD+ + CoA + Pyruvate → NADH + CO2 + Acetyl-CoA  (cytosol)
   Genes: SGL_RS02780 or SGL_RS12465 or (SGL_RS06345 and SGL_RS12345)

7. Phosphoglycerate mutase (PGM), EC 5.4.2.1, 5.4.2.11, 5.4.2.12
   D-Glycerate 2-phosphate ⇌ 3-Phospho-D-glycerate  (cytosol)
   Genes: SGL_RS02245 or SGL_RS06605 or SGL_RS12450 or SGL_RS14390

8. Phosphoglycerate kinase (PGK), EC 2.7.2.3
   ATP C10H12N5O13P3 + 3-Phospho-D-glycerate ⇌ ADP C10H12N5O10P2 + 3-Phospho-D-glyceroyl phosphate  (cytosol)
   Genes: SGL_RS11980

9. Glyceraldehyde-3-phosphate dehydrogenase (NAD(P)+) (phosphorylating) (GAPDi_nadp), EC 1.2.1.13, 1.2.1.59
   H+ + NADPH + 3-Phospho-D-glyceroyl phosphate → NADP+ + Phosphate + Glyceraldehyde 3-phosphate  (cytosol)
   Genes: SGL_RS17045

10. Fructose-bisphosphate aldolase (FBA), EC 4.1.2.13
   D-Fructose 1,6-bisphosphate ⇌ Glyceraldehyde 3-phosphate + Dihydroxyacetone phosphate  (cytosol)
   Genes: SGL_RS11345 or SGL_RS13385

11. Triose-phosphate isomerase (TPI), EC 5.3.1.1
   Dihydroxyacetone phosphate ⇌ Glyceraldehyde 3-phosphate  (cytosol)
   Genes: SGL_RS13180

12. Diphosphoglyceromutase (DPGM), EC 5.4.2.4
   3-Phospho-D-glyceroyl phosphate ⇌ H+ + 2 3 Disphospho D glycerate C3H3O10P2  (cytosol)
   Genes: SGL_RS12450

13. Hexokinase (D-glucose:ATP) (HEX1), EC 2.7.1.1, 2.7.1.2
   ATP C10H12N5O13P3 + D-Glucose → ADP C10H12N5O10P2 + D-Glucose 6-phosphate + H+  (cytosol)
   Genes: SGL_RS12595 or SGL_RS15590

14. Glucose-6-phosphate isomerase (PGI), EC 5.3.1.9
   D-Glucose 6-phosphate ⇌ D-Fructose 6-phosphate  (cytosol)
   Genes: SGL_RS10125

15. Phosphofructokinase (PFK), EC 2.7.1.11
   ATP C10H12N5O13P3 + D-Fructose 6-phosphate → ADP C10H12N5O10P2 + H+ + D-Fructose 1,6-bisphosphate  (cytosol)
   Genes: SGL_RS03255 or SGL_RS16400

16. Fructose-bisphosphatase (FBP), EC 3.1.3.11
   H2O + D-Fructose 1,6-bisphosphate → Phosphate + D-Fructose 6-phosphate  (cytosol)
   Genes: SGL_RS09170 or SGL_RS11420

17. Glucokinase (GLUK_syn)
   ATP C10H12N5O13P3 + D-Glucose → ADP C10H12N5O10P2 + H+ + Beta D glucose 6 phosphate C6H11O9P  (cytosol)
   Genes: SGL_RS15590

18. Glycogen phosphorylase (GLCP2), EC 2.4.1.1
   Phosphate + Branching glycogen → D-Glucose 1-phosphate  (cytosol)
   Genes: SGL_RS06895 or SGL_RS07100

19. Glucose-1-phosphate adenylyltransferase (GLGC), EC 2.7.7.27
   ATP C10H12N5O13P3 + H+ + D-Glucose 1-phosphate → Diphosphate + ADPglucose C16H23N5O15P2  (cytosol)
   Genes: SGL_RS18090

20. Glycogen synthase (ADPGlc) (GLCS1), EC 2.4.1.21
   ADPglucose C16H23N5O15P2 → ADP C10H12N5O10P2 + H+ + Glycogen C6H10O5  (cytosol)
   Genes: SGL_RS02105 or SGL_RS12525

21. 1,4-alpha-glucan branching enzyme (glycogen -> bglycogen) (GLBRAN2), EC 2.4.1.18
   Glycogen C6H10O5 → Branching glycogen  (cytosol)
   Genes: SGL_RS12820

22. Glycogen phosphorylase (GLCP)
   Phosphate + Glycogen C6H10O5 → D-Glucose 1-phosphate  (cytosol)
   Genes: SGL_RS06895 or SGL_RS07100